Glycerophospholipid metabolism in Saccharomyces cerevisiae S288C (part 1 of 10)
Subsystem of ecYeastGEM_Osm (SysBioChalmers/workshops), a genome-scale metabolic model of Saccharomyces cerevisiae S288C. It holds 1019 reactions and 41 genes.

1. ethanolamine kinase (arm)
   ATP + ethanolamine → pmet_r_0368  (cytoplasm)
   Genes: EKI1 [YDR147W] or CKI1 [YLR133W]

2. ethanolamine kinase (No1)
   pmet_r_0368 + 2.1533e-05 prot_Q03764 → ADP + H+ + O-phosphoethanolamine  (cytoplasm)
   Genes: EKI1 [YDR147W]

3. phosphoethanolamine cytidyltransferase (No1)
   CTP + H+ + O-phosphoethanolamine + 0.00024155 prot_P33412 → CDP-ethanolamine + diphosphate  (cytoplasm)
   Genes: ECT1 [YGR007W]

4. ethanolamine kinase (No2)
   5.1071e-06 prot_P20485 + pmet_r_0368 → ADP + H+ + O-phosphoethanolamine  (cytoplasm)
   Genes: CKI1 [YLR133W]

5. glycerol-3-phosphate dehydrogenase (NAD) (arm)
   dihydroxyacetone phosphate + H+ + NADH → pmet_r_0491  (cytoplasm)
   Genes: GPD1 [YDL022W] or GPD2 [YOL059W]

6. glycerol-3-phosphate dehydrogenase (NAD) (No1)
   pmet_r_0491 + 2.4582e-06 prot_Q00055 → glycerol 3-phosphate + NAD  (cytoplasm)
   Genes: GPD1 [YDL022W]

7. glycerol-3-phosphate dehydrogenase (NAD) (No2)
   pmet_r_0491 + 2.4582e-06 prot_P41911 → glycerol 3-phosphate + NAD  (cytoplasm)
   Genes: GPD2 [YOL059W]

8. glycerophosphodiester phosphodiesterase (glycerophosphocholine) (No1)
   H2O + sn-glycero-3-phosphocholine + 1.2626e-06 prot_Q02979 → choline + glycerol 3-phosphate + H+  (cytoplasm)
   Genes: GDE1 [YPL110C]

9. choline kinase (No1)
   ATP + choline + 0.00010893 prot_P20485 → ADP + choline phosphate + H+  (cytoplasm)
   Genes: CKI1 [YLR133W]

10. choline phosphate cytididyltransferase (No1)
   choline phosphate + CTP + H+ + 8.3417e-06 prot_P13259 → CDP-choline + diphosphate  (cytoplasm)
   Genes: PCT1 [YGR202C]

11. glycerol-3-phosphate acyltransferase (16:0), ER membrane (arm)
   palmitoyl-CoA + glycerol 3-phosphate → pmet_r_2308  (endoplasmic reticulum membrane)
   Genes: SCT1 [YBL011W] or GPT2 [YKR067W]

12. glycerol-3-phosphate acyltransferase (16:0), ER membrane (No1)
   pmet_r_2308 [endoplasmic reticulum membrane] + 0.0030259 prot_P32784 [cytoplasm] → CoA [endoplasmic reticulum membrane] + 1-acyl-sn-glycerol 3-phosphate (16:0) [endoplasmic reticulum membrane]
   Genes: SCT1 [YBL011W]

13. 1-acyl-sn-glycerol-3-phosphate acyltransferase (1-16:0, 2-16:1), ER membrane (No1)
   palmitoleoyl-CoA(4-) [endoplasmic reticulum membrane] + 1-acyl-sn-glycerol 3-phosphate (16:0) [endoplasmic reticulum membrane] + 8.2305e-06 prot_Q08548 [cytoplasm] → CoA [endoplasmic reticulum membrane] + phosphatidate (1-16:0, 2-16:1) [endoplasmic reticulum membrane]
   Genes: ALE1 [YOR175C]

14. PA phosphatase (1-16:0, 2-16:1), ER membrane (No1)
   H2O [endoplasmic reticulum membrane] + phosphatidate (1-16:0, 2-16:1) [endoplasmic reticulum membrane] + 2.4002e-05 prot_P32567 [cytoplasm] → phosphate [endoplasmic reticulum membrane] + diglyceride (1-16:0, 2-16:1) [endoplasmic reticulum membrane]
   Genes: PAH1 [YMR165C]

15. DAG kinase (1-16:0, 2-16:1), ER membrane (No1)
   diglyceride (1-16:0, 2-16:1) [endoplasmic reticulum membrane] + CTP [endoplasmic reticulum membrane] + 1.3889e-05 prot_Q12382 [cytoplasm] → H+ [endoplasmic reticulum membrane] + phosphatidate (1-16:0, 2-16:1) [endoplasmic reticulum membrane] + CDP [endoplasmic reticulum membrane]
   Genes: DGK1 [YOR311C]

16. CDP-diacylglycerol synthase (1-16:0, 2-16:1), ER membrane (No1)
   H+ [endoplasmic reticulum membrane] + phosphatidate (1-16:0, 2-16:1) [endoplasmic reticulum membrane] + CTP [endoplasmic reticulum membrane] + 3.1141e-05 prot_P38221 [cytoplasm] → diphosphate [endoplasmic reticulum membrane] + CDP-diacylglycerol (1-16:0, 2-16:1) [endoplasmic reticulum membrane]
   Genes: CDS1 [YBR029C]

17. PS synthase (1-16:0, 2-16:1), ER membrane (No1)
   CDP-diacylglycerol (1-16:0, 2-16:1) [endoplasmic reticulum membrane] + L-serine [endoplasmic reticulum membrane] + 8.547e-07 prot_P08456 [cytoplasm] → H+ [endoplasmic reticulum membrane] + CMP [endoplasmic reticulum membrane] + phosphatidyl-L-serine (1-16:0, 2-16:1) [endoplasmic reticulum membrane]
   Genes: CHO1 [YER026C]

18. PI synthase (1-16:0, 2-16:1), ER membrane (No1)
   CDP-diacylglycerol (1-16:0, 2-16:1) [endoplasmic reticulum membrane] + myo-inositol [endoplasmic reticulum membrane] + 0.00061275 prot_P06197 [cytoplasm] → H+ [endoplasmic reticulum membrane] + CMP [endoplasmic reticulum membrane] + 1-phosphatidyl-1D-myo-inositol (1-16:0, 2-16:1) [endoplasmic reticulum membrane]
   Genes: PIS1 [YPR113W]

19. CDP-diacylglycerol synthase (1-16:0, 2-16:1), ER membrane (reversible) (No1)
   diphosphate [endoplasmic reticulum membrane] + CDP-diacylglycerol (1-16:0, 2-16:1) [endoplasmic reticulum membrane] + 3.1141e-05 prot_P38221 [cytoplasm] → H+ [endoplasmic reticulum membrane] + phosphatidate (1-16:0, 2-16:1) [endoplasmic reticulum membrane] + CTP [endoplasmic reticulum membrane]
   Genes: CDS1 [YBR029C]

20. CDP-diacylglycerol synthase (1-16:1, 2-16:1), ER membrane (No1)
   H+ [endoplasmic reticulum membrane] + phosphatidate (1-16:1, 2-16:1) [endoplasmic reticulum membrane] + CTP [endoplasmic reticulum membrane] + 3.1141e-05 prot_P38221 [cytoplasm] → diphosphate [endoplasmic reticulum membrane] + CDP-diacylglycerol (1-16:1, 2-16:1) [endoplasmic reticulum membrane]
   Genes: CDS1 [YBR029C]

21. PS synthase (1-16:1, 2-16:1), ER membrane (No1)
   CDP-diacylglycerol (1-16:1, 2-16:1) [endoplasmic reticulum membrane] + L-serine [endoplasmic reticulum membrane] + 8.547e-07 prot_P08456 [cytoplasm] → H+ [endoplasmic reticulum membrane] + CMP [endoplasmic reticulum membrane] + phosphatidyl-L-serine (1-16:1, 2-16:1) [endoplasmic reticulum membrane]
   Genes: CHO1 [YER026C]

22. PI synthase (1-16:1, 2-16:1), ER membrane (No1)
   CDP-diacylglycerol (1-16:1, 2-16:1) [endoplasmic reticulum membrane] + myo-inositol [endoplasmic reticulum membrane] + 0.00061275 prot_P06197 [cytoplasm] → H+ [endoplasmic reticulum membrane] + CMP [endoplasmic reticulum membrane] + 1-phosphatidyl-1D-myo-inositol (1-16:1, 2-16:1) [endoplasmic reticulum membrane]
   Genes: PIS1 [YPR113W]

23. CDP-diacylglycerol synthase (1-16:1, 2-16:1), ER membrane (reversible) (No1)
   diphosphate [endoplasmic reticulum membrane] + CDP-diacylglycerol (1-16:1, 2-16:1) [endoplasmic reticulum membrane] + 3.1141e-05 prot_P38221 [cytoplasm] → H+ [endoplasmic reticulum membrane] + phosphatidate (1-16:1, 2-16:1) [endoplasmic reticulum membrane] + CTP [endoplasmic reticulum membrane]
   Genes: CDS1 [YBR029C]

24. PA phosphatase (1-16:1, 2-16:1), ER membrane (No1)
   H2O [endoplasmic reticulum membrane] + phosphatidate (1-16:1, 2-16:1) [endoplasmic reticulum membrane] + 2.4002e-05 prot_P32567 [cytoplasm] → phosphate [endoplasmic reticulum membrane] + diglyceride (1-16:1, 2-16:1) [endoplasmic reticulum membrane]
   Genes: PAH1 [YMR165C]

25. DAG kinase (1-16:1, 2-16:1), ER membrane (No1)
   diglyceride (1-16:1, 2-16:1) [endoplasmic reticulum membrane] + CTP [endoplasmic reticulum membrane] + 1.3889e-05 prot_Q12382 [cytoplasm] → H+ [endoplasmic reticulum membrane] + phosphatidate (1-16:1, 2-16:1) [endoplasmic reticulum membrane] + CDP [endoplasmic reticulum membrane]
   Genes: DGK1 [YOR311C]

26. ethanolaminephosphotransferase (1-16:1, 2-16:1), ER membrane (No1)
   diglyceride (1-16:1, 2-16:1) [endoplasmic reticulum membrane] + CDP-ethanolamine [endoplasmic reticulum membrane] + 0.0046975 prot_P22140 [cytoplasm] → H+ [endoplasmic reticulum membrane] + CMP [endoplasmic reticulum membrane] + phosphatidylethanolamine (1-16:1, 2-16:1) [endoplasmic reticulum membrane]
   Genes: EPT1 [YHR123W]

27. PE methyltransferase (1-16:1, 2-16:1), ER membrane (arm)
   S-adenosyl-L-methionine + phosphatidylethanolamine (1-16:1, 2-16:1) → pmet_r_2489  (endoplasmic reticulum membrane)
   Genes: CHO2 [YGR157W] or OPI3 [YJR073C]

28. PE methyltransferase (1-16:1, 2-16:1), ER membrane (No1)
   9.7012e-06 prot_P05374 [cytoplasm] + pmet_r_2489 [endoplasmic reticulum membrane] → H+ [endoplasmic reticulum membrane] + S-adenosyl-L-homocysteine [endoplasmic reticulum membrane] + phosphatidyl-N-methylethanolamine (1-16:1, 2-16:1) [endoplasmic reticulum membrane]
   Genes: CHO2 [YGR157W]

29. phosphatidyl-N-methylethanolamine methyltransferase (1-16:1, 2-16:1), ER membrane (No1)
   S-adenosyl-L-methionine [endoplasmic reticulum membrane] + phosphatidyl-N-methylethanolamine (1-16:1, 2-16:1) [endoplasmic reticulum membrane] + 9.7012e-06 prot_P05375 [cytoplasm] → H+ [endoplasmic reticulum membrane] + S-adenosyl-L-homocysteine [endoplasmic reticulum membrane] + phosphatidyl-N,N-dimethylethanolamine (1-16:1, 2-16:1) [endoplasmic reticulum membrane]
   Genes: OPI3 [YJR073C]

30. phosphatidyl-N,N-dimethylethanolamine methyltransferase (1-16:1, 2-16:1), ER membrane (No1)
   S-adenosyl-L-methionine [endoplasmic reticulum membrane] + phosphatidyl-N,N-dimethylethanolamine (1-16:1, 2-16:1) [endoplasmic reticulum membrane] + 9.7012e-06 prot_P05375 [cytoplasm] → H+ [endoplasmic reticulum membrane] + S-adenosyl-L-homocysteine [endoplasmic reticulum membrane] + phosphatidylcholine (1-16:1, 2-16:1) [endoplasmic reticulum membrane]
   Genes: OPI3 [YJR073C]

31. PC phospholipase B (1-16:1, 2-16:1), ER membrane (No1)
   H2O [endoplasmic reticulum membrane] + phosphatidylcholine (1-16:1, 2-16:1) [endoplasmic reticulum membrane] + 2.6168e-07 prot_Q04958 [cytoplasm] → H+ [endoplasmic reticulum membrane] + palmitoleate [endoplasmic reticulum membrane] + 1-acylglycerophosphocholine (16:1) [endoplasmic reticulum membrane]
   Genes: NTE1 [YML059C]

32. LPC phospholipase B (16:1), ER membrane (No1)
   H2O [endoplasmic reticulum membrane] + 1-acylglycerophosphocholine (16:1) [endoplasmic reticulum membrane] + 2.6168e-07 prot_Q04958 [cytoplasm] → H+ [endoplasmic reticulum membrane] + palmitoleate [endoplasmic reticulum membrane] + sn-glycero-3-phosphocholine [endoplasmic reticulum membrane]
   Genes: NTE1 [YML059C]

33. PE methyltransferase (1-16:1, 2-16:1), ER membrane (No2)
   9.7012e-06 prot_P05375 [cytoplasm] + pmet_r_2489 [endoplasmic reticulum membrane] → H+ [endoplasmic reticulum membrane] + S-adenosyl-L-homocysteine [endoplasmic reticulum membrane] + phosphatidyl-N-methylethanolamine (1-16:1, 2-16:1) [endoplasmic reticulum membrane]
   Genes: OPI3 [YJR073C]

34. cholinephosphotransferase (1-16:1, 2-16:1), ER membrane (arm)
   diglyceride (1-16:1, 2-16:1) + CDP-choline → pmet_r_2529  (endoplasmic reticulum membrane)
   Genes: EPT1 [YHR123W] or CPT1 [YNL130C]

35. cholinephosphotransferase (1-16:1, 2-16:1), ER membrane (No1)
   0.0046975 prot_P22140 [cytoplasm] + pmet_r_2529 [endoplasmic reticulum membrane] → H+ [endoplasmic reticulum membrane] + CMP [endoplasmic reticulum membrane] + phosphatidylcholine (1-16:1, 2-16:1) [endoplasmic reticulum membrane]
   Genes: EPT1 [YHR123W]

36. cholinephosphotransferase (1-16:1, 2-16:1), ER membrane (No2)
   0.99562 prot_P17898 [cytoplasm] + pmet_r_2529 [endoplasmic reticulum membrane] → H+ [endoplasmic reticulum membrane] + CMP [endoplasmic reticulum membrane] + phosphatidylcholine (1-16:1, 2-16:1) [endoplasmic reticulum membrane]
   Genes: CPT1 [YNL130C]

37. CDP-diacylglycerol synthase (1-18:0, 2-16:1), ER membrane (No1)
   H+ [endoplasmic reticulum membrane] + phosphatidate (1-18:0, 2-16:1) [endoplasmic reticulum membrane] + CTP [endoplasmic reticulum membrane] + 3.1141e-05 prot_P38221 [cytoplasm] → diphosphate [endoplasmic reticulum membrane] + CDP-diacylglycerol (1-18:0, 2-16:1) [endoplasmic reticulum membrane]
   Genes: CDS1 [YBR029C]

38. PS synthase (1-18:0, 2-16:1), ER membrane (No1)
   CDP-diacylglycerol (1-18:0, 2-16:1) [endoplasmic reticulum membrane] + L-serine [endoplasmic reticulum membrane] + 8.547e-07 prot_P08456 [cytoplasm] → H+ [endoplasmic reticulum membrane] + CMP [endoplasmic reticulum membrane] + phosphatidyl-L-serine (1-18:0, 2-16:1) [endoplasmic reticulum membrane]
   Genes: CHO1 [YER026C]

39. PI synthase (1-18:0, 2-16:1), ER membrane (No1)
   CDP-diacylglycerol (1-18:0, 2-16:1) [endoplasmic reticulum membrane] + myo-inositol [endoplasmic reticulum membrane] + 0.00061275 prot_P06197 [cytoplasm] → H+ [endoplasmic reticulum membrane] + CMP [endoplasmic reticulum membrane] + 1-phosphatidyl-1D-myo-inositol (1-18:0, 2-16:1) [endoplasmic reticulum membrane]
   Genes: PIS1 [YPR113W]

40. CDP-diacylglycerol synthase (1-18:0, 2-16:1), ER membrane (reversible) (No1)
   diphosphate [endoplasmic reticulum membrane] + CDP-diacylglycerol (1-18:0, 2-16:1) [endoplasmic reticulum membrane] + 3.1141e-05 prot_P38221 [cytoplasm] → H+ [endoplasmic reticulum membrane] + phosphatidate (1-18:0, 2-16:1) [endoplasmic reticulum membrane] + CTP [endoplasmic reticulum membrane]
   Genes: CDS1 [YBR029C]

41. PA phosphatase (1-18:0, 2-16:1), ER membrane (No1)
   H2O [endoplasmic reticulum membrane] + phosphatidate (1-18:0, 2-16:1) [endoplasmic reticulum membrane] + 2.4002e-05 prot_P32567 [cytoplasm] → phosphate [endoplasmic reticulum membrane] + diglyceride (1-18:0, 2-16:1) [endoplasmic reticulum membrane]
   Genes: PAH1 [YMR165C]

42. DAG kinase (1-18:0, 2-16:1), ER membrane (No1)
   diglyceride (1-18:0, 2-16:1) [endoplasmic reticulum membrane] + CTP [endoplasmic reticulum membrane] + 1.3889e-05 prot_Q12382 [cytoplasm] → H+ [endoplasmic reticulum membrane] + phosphatidate (1-18:0, 2-16:1) [endoplasmic reticulum membrane] + CDP [endoplasmic reticulum membrane]
   Genes: DGK1 [YOR311C]

43. ethanolaminephosphotransferase (1-18:0, 2-16:1), ER membrane (No1)
   diglyceride (1-18:0, 2-16:1) [endoplasmic reticulum membrane] + CDP-ethanolamine [endoplasmic reticulum membrane] + 0.0046975 prot_P22140 [cytoplasm] → H+ [endoplasmic reticulum membrane] + CMP [endoplasmic reticulum membrane] + phosphatidylethanolamine (1-18:0, 2-16:1) [endoplasmic reticulum membrane]
   Genes: EPT1 [YHR123W]

44. PE methyltransferase (1-18:0, 2-16:1), ER membrane (arm)
   S-adenosyl-L-methionine + phosphatidylethanolamine (1-18:0, 2-16:1) → pmet_r_2490  (endoplasmic reticulum membrane)
   Genes: CHO2 [YGR157W] or OPI3 [YJR073C]

45. PE methyltransferase (1-18:0, 2-16:1), ER membrane (No1)
   9.7012e-06 prot_P05374 [cytoplasm] + pmet_r_2490 [endoplasmic reticulum membrane] → H+ [endoplasmic reticulum membrane] + S-adenosyl-L-homocysteine [endoplasmic reticulum membrane] + phosphatidyl-N-methylethanolamine (1-18:0, 2-16:1) [endoplasmic reticulum membrane]
   Genes: CHO2 [YGR157W]

46. phosphatidyl-N-methylethanolamine methyltransferase (1-18:0, 2-16:1), ER membrane (No1)
   S-adenosyl-L-methionine [endoplasmic reticulum membrane] + phosphatidyl-N-methylethanolamine (1-18:0, 2-16:1) [endoplasmic reticulum membrane] + 9.7012e-06 prot_P05375 [cytoplasm] → H+ [endoplasmic reticulum membrane] + S-adenosyl-L-homocysteine [endoplasmic reticulum membrane] + phosphatidyl-N,N-dimethylethanolamine (1-18:0, 2-16:1) [endoplasmic reticulum membrane]
   Genes: OPI3 [YJR073C]

47. phosphatidyl-N,N-dimethylethanolamine methyltransferase (1-18:0, 2-16:1), ER membrane (No1)
   S-adenosyl-L-methionine [endoplasmic reticulum membrane] + phosphatidyl-N,N-dimethylethanolamine (1-18:0, 2-16:1) [endoplasmic reticulum membrane] + 9.7012e-06 prot_P05375 [cytoplasm] → H+ [endoplasmic reticulum membrane] + S-adenosyl-L-homocysteine [endoplasmic reticulum membrane] + phosphatidylcholine (1-18:0, 2-16:1) [endoplasmic reticulum membrane]
   Genes: OPI3 [YJR073C]

48. PC phospholipase B (1-18:0, 2-16:1), ER membrane (No1)
   H2O [endoplasmic reticulum membrane] + phosphatidylcholine (1-18:0, 2-16:1) [endoplasmic reticulum membrane] + 2.6168e-07 prot_Q04958 [cytoplasm] → H+ [endoplasmic reticulum membrane] + palmitoleate [endoplasmic reticulum membrane] + 1-acylglycerophosphocholine (18:0) [endoplasmic reticulum membrane]
   Genes: NTE1 [YML059C]

49. LPC phospholipase B (18:0), ER membrane (No1)
   H2O [endoplasmic reticulum membrane] + 1-acylglycerophosphocholine (18:0) [endoplasmic reticulum membrane] + 2.6168e-07 prot_Q04958 [cytoplasm] → H+ [endoplasmic reticulum membrane] + stearate [endoplasmic reticulum membrane] + sn-glycero-3-phosphocholine [endoplasmic reticulum membrane]
   Genes: NTE1 [YML059C]

50. PE methyltransferase (1-18:0, 2-16:1), ER membrane (No2)
   9.7012e-06 prot_P05375 [cytoplasm] + pmet_r_2490 [endoplasmic reticulum membrane] → H+ [endoplasmic reticulum membrane] + S-adenosyl-L-homocysteine [endoplasmic reticulum membrane] + phosphatidyl-N-methylethanolamine (1-18:0, 2-16:1) [endoplasmic reticulum membrane]
   Genes: OPI3 [YJR073C]

51. cholinephosphotransferase (1-18:0, 2-16:1), ER membrane (arm)
   diglyceride (1-18:0, 2-16:1) + CDP-choline → pmet_r_2530  (endoplasmic reticulum membrane)
   Genes: EPT1 [YHR123W] or CPT1 [YNL130C]

52. cholinephosphotransferase (1-18:0, 2-16:1), ER membrane (No1)
   0.0046975 prot_P22140 [cytoplasm] + pmet_r_2530 [endoplasmic reticulum membrane] → H+ [endoplasmic reticulum membrane] + CMP [endoplasmic reticulum membrane] + phosphatidylcholine (1-18:0, 2-16:1) [endoplasmic reticulum membrane]
   Genes: EPT1 [YHR123W]

53. cholinephosphotransferase (1-18:0, 2-16:1), ER membrane (No2)
   0.99562 prot_P17898 [cytoplasm] + pmet_r_2530 [endoplasmic reticulum membrane] → H+ [endoplasmic reticulum membrane] + CMP [endoplasmic reticulum membrane] + phosphatidylcholine (1-18:0, 2-16:1) [endoplasmic reticulum membrane]
   Genes: CPT1 [YNL130C]

54. CDP-diacylglycerol synthase (1-18:1, 2-16:1), ER membrane (No1)
   H+ [endoplasmic reticulum membrane] + phosphatidate (1-18:1, 2-16:1) [endoplasmic reticulum membrane] + CTP [endoplasmic reticulum membrane] + 3.1141e-05 prot_P38221 [cytoplasm] → diphosphate [endoplasmic reticulum membrane] + CDP-diacylglycerol (1-18:1, 2-16:1) [endoplasmic reticulum membrane]
   Genes: CDS1 [YBR029C]

55. PS synthase (1-18:1, 2-16:1), ER membrane (No1)
   CDP-diacylglycerol (1-18:1, 2-16:1) [endoplasmic reticulum membrane] + L-serine [endoplasmic reticulum membrane] + 8.547e-07 prot_P08456 [cytoplasm] → H+ [endoplasmic reticulum membrane] + CMP [endoplasmic reticulum membrane] + phosphatidyl-L-serine (1-18:1, 2-16:1) [endoplasmic reticulum membrane]
   Genes: CHO1 [YER026C]

56. PI synthase (1-18:1, 2-16:1), ER membrane (No1)
   CDP-diacylglycerol (1-18:1, 2-16:1) [endoplasmic reticulum membrane] + myo-inositol [endoplasmic reticulum membrane] + 0.00061275 prot_P06197 [cytoplasm] → H+ [endoplasmic reticulum membrane] + CMP [endoplasmic reticulum membrane] + 1-phosphatidyl-1D-myo-inositol (1-18:1, 2-16:1) [endoplasmic reticulum membrane]
   Genes: PIS1 [YPR113W]

57. CDP-diacylglycerol synthase (1-18:1, 2-16:1), ER membrane (reversible) (No1)
   diphosphate [endoplasmic reticulum membrane] + CDP-diacylglycerol (1-18:1, 2-16:1) [endoplasmic reticulum membrane] + 3.1141e-05 prot_P38221 [cytoplasm] → H+ [endoplasmic reticulum membrane] + phosphatidate (1-18:1, 2-16:1) [endoplasmic reticulum membrane] + CTP [endoplasmic reticulum membrane]
   Genes: CDS1 [YBR029C]

58. PA phosphatase (1-18:1, 2-16:1), ER membrane (No1)
   H2O [endoplasmic reticulum membrane] + phosphatidate (1-18:1, 2-16:1) [endoplasmic reticulum membrane] + 2.4002e-05 prot_P32567 [cytoplasm] → phosphate [endoplasmic reticulum membrane] + diglyceride (1-18:1, 2-16:1) [endoplasmic reticulum membrane]
   Genes: PAH1 [YMR165C]

59. DAG kinase (1-18:1, 2-16:1), ER membrane (No1)
   diglyceride (1-18:1, 2-16:1) [endoplasmic reticulum membrane] + CTP [endoplasmic reticulum membrane] + 1.3889e-05 prot_Q12382 [cytoplasm] → H+ [endoplasmic reticulum membrane] + phosphatidate (1-18:1, 2-16:1) [endoplasmic reticulum membrane] + CDP [endoplasmic reticulum membrane]
   Genes: DGK1 [YOR311C]

60. ethanolaminephosphotransferase (1-18:1, 2-16:1), ER membrane (No1)
   diglyceride (1-18:1, 2-16:1) [endoplasmic reticulum membrane] + CDP-ethanolamine [endoplasmic reticulum membrane] + 0.0046975 prot_P22140 [cytoplasm] → H+ [endoplasmic reticulum membrane] + CMP [endoplasmic reticulum membrane] + phosphatidylethanolamine (1-18:1, 2-16:1) [endoplasmic reticulum membrane]
   Genes: EPT1 [YHR123W]

61. PE methyltransferase (1-18:1, 2-16:1), ER membrane (arm)
   S-adenosyl-L-methionine + phosphatidylethanolamine (1-18:1, 2-16:1) → pmet_r_2491  (endoplasmic reticulum membrane)
   Genes: CHO2 [YGR157W] or OPI3 [YJR073C]

62. PE methyltransferase (1-18:1, 2-16:1), ER membrane (No1)
   9.7012e-06 prot_P05374 [cytoplasm] + pmet_r_2491 [endoplasmic reticulum membrane] → H+ [endoplasmic reticulum membrane] + S-adenosyl-L-homocysteine [endoplasmic reticulum membrane] + phosphatidyl-N-methylethanolamine (1-18:1, 2-16:1) [endoplasmic reticulum membrane]
   Genes: CHO2 [YGR157W]

63. phosphatidyl-N-methylethanolamine methyltransferase (1-18:1, 2-16:1), ER membrane (No1)
   S-adenosyl-L-methionine [endoplasmic reticulum membrane] + phosphatidyl-N-methylethanolamine (1-18:1, 2-16:1) [endoplasmic reticulum membrane] + 9.7012e-06 prot_P05375 [cytoplasm] → H+ [endoplasmic reticulum membrane] + S-adenosyl-L-homocysteine [endoplasmic reticulum membrane] + phosphatidyl-N,N-dimethylethanolamine (1-18:1, 2-16:1) [endoplasmic reticulum membrane]
   Genes: OPI3 [YJR073C]

64. phosphatidyl-N,N-dimethylethanolamine methyltransferase (1-18:1, 2-16:1), ER membrane (No1)
   S-adenosyl-L-methionine [endoplasmic reticulum membrane] + phosphatidyl-N,N-dimethylethanolamine (1-18:1, 2-16:1) [endoplasmic reticulum membrane] + 9.7012e-06 prot_P05375 [cytoplasm] → H+ [endoplasmic reticulum membrane] + S-adenosyl-L-homocysteine [endoplasmic reticulum membrane] + phosphatidylcholine (1-18:1, 2-16:1) [endoplasmic reticulum membrane]
   Genes: OPI3 [YJR073C]

65. PC phospholipase B (1-18:1, 2-16:1), ER membrane (No1)
   H2O [endoplasmic reticulum membrane] + phosphatidylcholine (1-18:1, 2-16:1) [endoplasmic reticulum membrane] + 2.6168e-07 prot_Q04958 [cytoplasm] → H+ [endoplasmic reticulum membrane] + palmitoleate [endoplasmic reticulum membrane] + 1-acylglycerophosphocholine (18:1) [endoplasmic reticulum membrane]
   Genes: NTE1 [YML059C]

66. LPC phospholipase B (18:1), ER membrane (No1)
   H2O [endoplasmic reticulum membrane] + 1-acylglycerophosphocholine (18:1) [endoplasmic reticulum membrane] + 2.6168e-07 prot_Q04958 [cytoplasm] → H+ [endoplasmic reticulum membrane] + oleate [endoplasmic reticulum membrane] + sn-glycero-3-phosphocholine [endoplasmic reticulum membrane]
   Genes: NTE1 [YML059C]

67. PE methyltransferase (1-18:1, 2-16:1), ER membrane (No2)
   9.7012e-06 prot_P05375 [cytoplasm] + pmet_r_2491 [endoplasmic reticulum membrane] → H+ [endoplasmic reticulum membrane] + S-adenosyl-L-homocysteine [endoplasmic reticulum membrane] + phosphatidyl-N-methylethanolamine (1-18:1, 2-16:1) [endoplasmic reticulum membrane]
   Genes: OPI3 [YJR073C]

68. cholinephosphotransferase (1-18:1, 2-16:1), ER membrane (arm)
   diglyceride (1-18:1, 2-16:1) + CDP-choline → pmet_r_2531  (endoplasmic reticulum membrane)
   Genes: EPT1 [YHR123W] or CPT1 [YNL130C]

69. cholinephosphotransferase (1-18:1, 2-16:1), ER membrane (No1)
   0.0046975 prot_P22140 [cytoplasm] + pmet_r_2531 [endoplasmic reticulum membrane] → H+ [endoplasmic reticulum membrane] + CMP [endoplasmic reticulum membrane] + phosphatidylcholine (1-18:1, 2-16:1) [endoplasmic reticulum membrane]
   Genes: EPT1 [YHR123W]

70. cholinephosphotransferase (1-18:1, 2-16:1), ER membrane (No2)
   0.99562 prot_P17898 [cytoplasm] + pmet_r_2531 [endoplasmic reticulum membrane] → H+ [endoplasmic reticulum membrane] + CMP [endoplasmic reticulum membrane] + phosphatidylcholine (1-18:1, 2-16:1) [endoplasmic reticulum membrane]
   Genes: CPT1 [YNL130C]

71. CDP-diacylglycerol synthase (1-16:0, 2-18:1), ER membrane (No1)
   H+ [endoplasmic reticulum membrane] + phosphatidate (1-16:0, 2-18:1) [endoplasmic reticulum membrane] + CTP [endoplasmic reticulum membrane] + 3.1141e-05 prot_P38221 [cytoplasm] → diphosphate [endoplasmic reticulum membrane] + CDP-diacylglycerol (1-16:0, 2-18:1) [endoplasmic reticulum membrane]
   Genes: CDS1 [YBR029C]

72. PS synthase (1-16:0, 2-18:1), ER membrane (No1)
   CDP-diacylglycerol (1-16:0, 2-18:1) [endoplasmic reticulum membrane] + L-serine [endoplasmic reticulum membrane] + 8.547e-07 prot_P08456 [cytoplasm] → H+ [endoplasmic reticulum membrane] + CMP [endoplasmic reticulum membrane] + phosphatidyl-L-serine (1-16:0, 2-18:1) [endoplasmic reticulum membrane]
   Genes: CHO1 [YER026C]

73. PI synthase (1-16:0, 2-18:1), ER membrane (No1)
   CDP-diacylglycerol (1-16:0, 2-18:1) [endoplasmic reticulum membrane] + myo-inositol [endoplasmic reticulum membrane] + 0.00061275 prot_P06197 [cytoplasm] → H+ [endoplasmic reticulum membrane] + CMP [endoplasmic reticulum membrane] + 1-phosphatidyl-1D-myo-inositol (1-16:0, 2-18:1) [endoplasmic reticulum membrane]
   Genes: PIS1 [YPR113W]

74. CDP-diacylglycerol synthase (1-16:0, 2-18:1), ER membrane (reversible) (No1)
   diphosphate [endoplasmic reticulum membrane] + CDP-diacylglycerol (1-16:0, 2-18:1) [endoplasmic reticulum membrane] + 3.1141e-05 prot_P38221 [cytoplasm] → H+ [endoplasmic reticulum membrane] + phosphatidate (1-16:0, 2-18:1) [endoplasmic reticulum membrane] + CTP [endoplasmic reticulum membrane]
   Genes: CDS1 [YBR029C]

75. PA phosphatase (1-16:0, 2-18:1), ER membrane (No1)
   H2O [endoplasmic reticulum membrane] + phosphatidate (1-16:0, 2-18:1) [endoplasmic reticulum membrane] + 2.4002e-05 prot_P32567 [cytoplasm] → phosphate [endoplasmic reticulum membrane] + diglyceride (1-16:0, 2-18:1) [endoplasmic reticulum membrane]
   Genes: PAH1 [YMR165C]

76. DAG kinase (1-16:0, 2-18:1), ER membrane (No1)
   diglyceride (1-16:0, 2-18:1) [endoplasmic reticulum membrane] + CTP [endoplasmic reticulum membrane] + 1.3889e-05 prot_Q12382 [cytoplasm] → H+ [endoplasmic reticulum membrane] + phosphatidate (1-16:0, 2-18:1) [endoplasmic reticulum membrane] + CDP [endoplasmic reticulum membrane]
   Genes: DGK1 [YOR311C]

77. ethanolaminephosphotransferase (1-16:0, 2-18:1), ER membrane (No1)
   diglyceride (1-16:0, 2-18:1) [endoplasmic reticulum membrane] + CDP-ethanolamine [endoplasmic reticulum membrane] + 0.0046975 prot_P22140 [cytoplasm] → H+ [endoplasmic reticulum membrane] + CMP [endoplasmic reticulum membrane] + phosphatidylethanolamine (1-16:0, 2-18:1) [endoplasmic reticulum membrane]
   Genes: EPT1 [YHR123W]

78. PE methyltransferase (1-16:0, 2-18:1), ER membrane (arm)
   S-adenosyl-L-methionine + phosphatidylethanolamine (1-16:0, 2-18:1) → pmet_r_2492  (endoplasmic reticulum membrane)
   Genes: CHO2 [YGR157W] or OPI3 [YJR073C]

79. PE methyltransferase (1-16:0, 2-18:1), ER membrane (No1)
   9.7012e-06 prot_P05374 [cytoplasm] + pmet_r_2492 [endoplasmic reticulum membrane] → H+ [endoplasmic reticulum membrane] + S-adenosyl-L-homocysteine [endoplasmic reticulum membrane] + phosphatidyl-N-methylethanolamine (1-16:0, 2-18:1) [endoplasmic reticulum membrane]
   Genes: CHO2 [YGR157W]

80. phosphatidyl-N-methylethanolamine methyltransferase (1-16:0, 2-18:1), ER membrane (No1)
   S-adenosyl-L-methionine [endoplasmic reticulum membrane] + phosphatidyl-N-methylethanolamine (1-16:0, 2-18:1) [endoplasmic reticulum membrane] + 9.7012e-06 prot_P05375 [cytoplasm] → H+ [endoplasmic reticulum membrane] + S-adenosyl-L-homocysteine [endoplasmic reticulum membrane] + phosphatidyl-N,N-dimethylethanolamine (1-16:0, 2-18:1) [endoplasmic reticulum membrane]
   Genes: OPI3 [YJR073C]

81. phosphatidyl-N,N-dimethylethanolamine methyltransferase (1-16:0, 2-18:1), ER membrane (No1)
   S-adenosyl-L-methionine [endoplasmic reticulum membrane] + phosphatidyl-N,N-dimethylethanolamine (1-16:0, 2-18:1) [endoplasmic reticulum membrane] + 9.7012e-06 prot_P05375 [cytoplasm] → H+ [endoplasmic reticulum membrane] + S-adenosyl-L-homocysteine [endoplasmic reticulum membrane] + phosphatidylcholine (1-16:0, 2-18:1) [endoplasmic reticulum membrane]
   Genes: OPI3 [YJR073C]

82. PC phospholipase B (1-16:0, 2-18:1), ER membrane (No1)
   H2O [endoplasmic reticulum membrane] + phosphatidylcholine (1-16:0, 2-18:1) [endoplasmic reticulum membrane] + 2.6168e-07 prot_Q04958 [cytoplasm] → H+ [endoplasmic reticulum membrane] + oleate [endoplasmic reticulum membrane] + 1-acylglycerophosphocholine (16:0) [endoplasmic reticulum membrane]
   Genes: NTE1 [YML059C]

83. LPC phospholipase B (16:0), ER membrane (No1)
   H2O [endoplasmic reticulum membrane] + 1-acylglycerophosphocholine (16:0) [endoplasmic reticulum membrane] + 2.6168e-07 prot_Q04958 [cytoplasm] → H+ [endoplasmic reticulum membrane] + palmitate [endoplasmic reticulum membrane] + sn-glycero-3-phosphocholine [endoplasmic reticulum membrane]
   Genes: NTE1 [YML059C]

84. PE methyltransferase (1-16:0, 2-18:1), ER membrane (No2)
   9.7012e-06 prot_P05375 [cytoplasm] + pmet_r_2492 [endoplasmic reticulum membrane] → H+ [endoplasmic reticulum membrane] + S-adenosyl-L-homocysteine [endoplasmic reticulum membrane] + phosphatidyl-N-methylethanolamine (1-16:0, 2-18:1) [endoplasmic reticulum membrane]
   Genes: OPI3 [YJR073C]

85. cholinephosphotransferase (1-16:0, 2-18:1), ER membrane (arm)
   diglyceride (1-16:0, 2-18:1) + CDP-choline → pmet_r_2532  (endoplasmic reticulum membrane)
   Genes: EPT1 [YHR123W] or CPT1 [YNL130C]

86. cholinephosphotransferase (1-16:0, 2-18:1), ER membrane (No1)
   0.0046975 prot_P22140 [cytoplasm] + pmet_r_2532 [endoplasmic reticulum membrane] → H+ [endoplasmic reticulum membrane] + CMP [endoplasmic reticulum membrane] + phosphatidylcholine (1-16:0, 2-18:1) [endoplasmic reticulum membrane]
   Genes: EPT1 [YHR123W]

87. cholinephosphotransferase (1-16:0, 2-18:1), ER membrane (No2)
   0.99562 prot_P17898 [cytoplasm] + pmet_r_2532 [endoplasmic reticulum membrane] → H+ [endoplasmic reticulum membrane] + CMP [endoplasmic reticulum membrane] + phosphatidylcholine (1-16:0, 2-18:1) [endoplasmic reticulum membrane]
   Genes: CPT1 [YNL130C]

88. CDP-diacylglycerol synthase (1-16:1, 2-18:1), ER membrane (No1)
   H+ [endoplasmic reticulum membrane] + phosphatidate (1-16:1, 2-18:1) [endoplasmic reticulum membrane] + CTP [endoplasmic reticulum membrane] + 3.1141e-05 prot_P38221 [cytoplasm] → diphosphate [endoplasmic reticulum membrane] + CDP-diacylglycerol (1-16:1, 2-18:1) [endoplasmic reticulum membrane]
   Genes: CDS1 [YBR029C]

89. PS synthase (1-16:1, 2-18:1), ER membrane (No1)
   CDP-diacylglycerol (1-16:1, 2-18:1) [endoplasmic reticulum membrane] + L-serine [endoplasmic reticulum membrane] + 8.547e-07 prot_P08456 [cytoplasm] → H+ [endoplasmic reticulum membrane] + CMP [endoplasmic reticulum membrane] + phosphatidyl-L-serine (1-16:1, 2-18:1) [endoplasmic reticulum membrane]
   Genes: CHO1 [YER026C]

90. PI synthase (1-16:1, 2-18:1), ER membrane (No1)
   CDP-diacylglycerol (1-16:1, 2-18:1) [endoplasmic reticulum membrane] + myo-inositol [endoplasmic reticulum membrane] + 0.00061275 prot_P06197 [cytoplasm] → H+ [endoplasmic reticulum membrane] + CMP [endoplasmic reticulum membrane] + 1-phosphatidyl-1D-myo-inositol (1-16:1, 2-18:1) [endoplasmic reticulum membrane]
   Genes: PIS1 [YPR113W]

91. CDP-diacylglycerol synthase (1-16:1, 2-18:1), ER membrane (reversible) (No1)
   diphosphate [endoplasmic reticulum membrane] + CDP-diacylglycerol (1-16:1, 2-18:1) [endoplasmic reticulum membrane] + 3.1141e-05 prot_P38221 [cytoplasm] → H+ [endoplasmic reticulum membrane] + phosphatidate (1-16:1, 2-18:1) [endoplasmic reticulum membrane] + CTP [endoplasmic reticulum membrane]
   Genes: CDS1 [YBR029C]

92. PA phosphatase (1-16:1, 2-18:1), ER membrane (No1)
   H2O [endoplasmic reticulum membrane] + phosphatidate (1-16:1, 2-18:1) [endoplasmic reticulum membrane] + 2.4002e-05 prot_P32567 [cytoplasm] → phosphate [endoplasmic reticulum membrane] + diglyceride (1-16:1, 2-18:1) [endoplasmic reticulum membrane]
   Genes: PAH1 [YMR165C]

93. DAG kinase (1-16:1, 2-18:1), ER membrane (No1)
   diglyceride (1-16:1, 2-18:1) [endoplasmic reticulum membrane] + CTP [endoplasmic reticulum membrane] + 1.3889e-05 prot_Q12382 [cytoplasm] → H+ [endoplasmic reticulum membrane] + phosphatidate (1-16:1, 2-18:1) [endoplasmic reticulum membrane] + CDP [endoplasmic reticulum membrane]
   Genes: DGK1 [YOR311C]

94. ethanolaminephosphotransferase (1-16:1, 2-18:1), ER membrane (No1)
   diglyceride (1-16:1, 2-18:1) [endoplasmic reticulum membrane] + CDP-ethanolamine [endoplasmic reticulum membrane] + 0.0046975 prot_P22140 [cytoplasm] → H+ [endoplasmic reticulum membrane] + CMP [endoplasmic reticulum membrane] + phosphatidylethanolamine (1-16:1, 2-18:1) [endoplasmic reticulum membrane]
   Genes: EPT1 [YHR123W]

95. PE methyltransferase (1-16:1, 2-18:1), ER membrane (arm)
   S-adenosyl-L-methionine + phosphatidylethanolamine (1-16:1, 2-18:1) → pmet_r_2493  (endoplasmic reticulum membrane)
   Genes: CHO2 [YGR157W] or OPI3 [YJR073C]

96. PE methyltransferase (1-16:1, 2-18:1), ER membrane (No1)
   9.7012e-06 prot_P05374 [cytoplasm] + pmet_r_2493 [endoplasmic reticulum membrane] → H+ [endoplasmic reticulum membrane] + S-adenosyl-L-homocysteine [endoplasmic reticulum membrane] + phosphatidyl-N-methylethanolamine (1-16:1, 2-18:1) [endoplasmic reticulum membrane]
   Genes: CHO2 [YGR157W]

97. phosphatidyl-N-methylethanolamine methyltransferase (1-16:1, 2-18:1), ER membrane (No1)
   S-adenosyl-L-methionine [endoplasmic reticulum membrane] + phosphatidyl-N-methylethanolamine (1-16:1, 2-18:1) [endoplasmic reticulum membrane] + 9.7012e-06 prot_P05375 [cytoplasm] → H+ [endoplasmic reticulum membrane] + S-adenosyl-L-homocysteine [endoplasmic reticulum membrane] + phosphatidyl-N,N-dimethylethanolamine (1-16:1, 2-18:1) [endoplasmic reticulum membrane]
   Genes: OPI3 [YJR073C]

98. phosphatidyl-N,N-dimethylethanolamine methyltransferase (1-16:1, 2-18:1), ER membrane (No1)
   S-adenosyl-L-methionine [endoplasmic reticulum membrane] + phosphatidyl-N,N-dimethylethanolamine (1-16:1, 2-18:1) [endoplasmic reticulum membrane] + 9.7012e-06 prot_P05375 [cytoplasm] → H+ [endoplasmic reticulum membrane] + S-adenosyl-L-homocysteine [endoplasmic reticulum membrane] + phosphatidylcholine (1-16:1, 2-18:1) [endoplasmic reticulum membrane]
   Genes: OPI3 [YJR073C]

99. PC phospholipase B (1-16:1, 2-18:1), ER membrane (No1)
   H2O [endoplasmic reticulum membrane] + phosphatidylcholine (1-16:1, 2-18:1) [endoplasmic reticulum membrane] + 2.6168e-07 prot_Q04958 [cytoplasm] → H+ [endoplasmic reticulum membrane] + oleate [endoplasmic reticulum membrane] + 1-acylglycerophosphocholine (16:1) [endoplasmic reticulum membrane]
   Genes: NTE1 [YML059C]

100. PE methyltransferase (1-16:1, 2-18:1), ER membrane (No2)
   9.7012e-06 prot_P05375 [cytoplasm] + pmet_r_2493 [endoplasmic reticulum membrane] → H+ [endoplasmic reticulum membrane] + S-adenosyl-L-homocysteine [endoplasmic reticulum membrane] + phosphatidyl-N-methylethanolamine (1-16:1, 2-18:1) [endoplasmic reticulum membrane]
   Genes: OPI3 [YJR073C]

101. cholinephosphotransferase (1-16:1, 2-18:1), ER membrane (arm)
   diglyceride (1-16:1, 2-18:1) + CDP-choline → pmet_r_2533  (endoplasmic reticulum membrane)
   Genes: EPT1 [YHR123W] or CPT1 [YNL130C]

102. cholinephosphotransferase (1-16:1, 2-18:1), ER membrane (No1)
   0.0046975 prot_P22140 [cytoplasm] + pmet_r_2533 [endoplasmic reticulum membrane] → H+ [endoplasmic reticulum membrane] + CMP [endoplasmic reticulum membrane] + phosphatidylcholine (1-16:1, 2-18:1) [endoplasmic reticulum membrane]
   Genes: EPT1 [YHR123W]

103. cholinephosphotransferase (1-16:1, 2-18:1), ER membrane (No2)
   0.99562 prot_P17898 [cytoplasm] + pmet_r_2533 [endoplasmic reticulum membrane] → H+ [endoplasmic reticulum membrane] + CMP [endoplasmic reticulum membrane] + phosphatidylcholine (1-16:1, 2-18:1) [endoplasmic reticulum membrane]
   Genes: CPT1 [YNL130C]

104. CDP-diacylglycerol synthase (1-18:0, 2-18:1), ER membrane (No1)
   H+ [endoplasmic reticulum membrane] + phosphatidate (1-18:0, 2-18:1) [endoplasmic reticulum membrane] + CTP [endoplasmic reticulum membrane] + 3.1141e-05 prot_P38221 [cytoplasm] → diphosphate [endoplasmic reticulum membrane] + CDP-diacylglycerol (1-18:0, 2-18:1) [endoplasmic reticulum membrane]
   Genes: CDS1 [YBR029C]

105. PS synthase (1-18:0, 2-18:1), ER membrane (No1)
   CDP-diacylglycerol (1-18:0, 2-18:1) [endoplasmic reticulum membrane] + L-serine [endoplasmic reticulum membrane] + 8.547e-07 prot_P08456 [cytoplasm] → H+ [endoplasmic reticulum membrane] + CMP [endoplasmic reticulum membrane] + phosphatidyl-L-serine (1-18:0, 2-18:1) [endoplasmic reticulum membrane]
   Genes: CHO1 [YER026C]

106. PI synthase (1-18:0, 2-18:1), ER membrane (No1)
   CDP-diacylglycerol (1-18:0, 2-18:1) [endoplasmic reticulum membrane] + myo-inositol [endoplasmic reticulum membrane] + 0.00061275 prot_P06197 [cytoplasm] → H+ [endoplasmic reticulum membrane] + CMP [endoplasmic reticulum membrane] + 1-phosphatidyl-1D-myo-inositol (1-18:0, 2-18:1) [endoplasmic reticulum membrane]
   Genes: PIS1 [YPR113W]